Nostoc-punctiforme (paromita98/RECONSTRUCTION-OF-GENOME-SCALE-METABOLIC-MODEL): pyrimidine ribonucleosides salvage II
Organism: Nostoc punctiforme
5 reactions and 5 genes.

1. Cytidine aminohydrolase, EC 3.5.4.5, 3.5.4.14
   H2O + H+ + Cytidine => NH3 + Uridine  (cytosol)
   KEGG R01878; MetaNetX MNXR97039

2. Uridine ribohydrolase, EC 3.2.2.3
   H2O + Uridine <=> Uracil + D-Ribose  (cytosol)
   Genes: NC_010628_1_169874_171532 or NC_010628_1_3687745_3689469 or NC_010628_1_676871_678649 or NC_010628_1_7302438_7304213 or NC_010628_1_7405533_7404022
   KEGG R01080; MetaNetX MNXR105161

3. Uridine ribohydrolase, EC 3.2.2.3
   H2O + Uridine <=> Uracil + beta-D-Ribofuranose  (cytosol)
   Genes: NC_010628_1_169874_171532 or NC_010628_1_3687745_3689469 or NC_010628_1_676871_678649 or NC_010628_1_7302438_7304213 or NC_010628_1_7405533_7404022

4. Deoxycytidine aminohydrolase, EC 3.5.4.5, 3.5.4.14
   H2O + H+ + Deoxycytidine => NH3 + Deoxyuridine  (cytosol)
   KEGG R02485; MetaNetX MNXR97207

5. 5'-deoxy-5-fluorocytidine aminohydrolase, EC 3.5.4.5, 3.5.4.14
   H2O + H+ + 5'-Deoxy-5-fluorocytidine => NH3 + Doxifluridine  (cytosol)
   KEGG R08221; MetaNetX MNXR111785